Model Exported from COBRA Toolbox (emilpaulitz/PCM), a genome-scale metabolic model of an organism or community that the file does not name: subsystems with one or two reactions (part 1 of 3)

1. L-glutamate:ferredoxin oxidoreductase (transaminating), EC 1.4.7.1
   alpha-Ketoglutarate, 2-Oxoglutarate + Glutamine + 2 H+, proton + 2 Reduced ferredoxin → 2 Glutamate + 2 Oxidized ferredoxin  (chloroplast)
   Genes: LOC116246228 or lcl_NC_045138.2_prot_XP_031473847.1_4764 or lcl_NC_045138.2_prot_XP_031473848.1_4765 or lcl_NC_045150.1_prot_XP_031504269.1_624
Subsystem: MetaCyc:L-glutamate biosynthesis V

1. L-glutamate:ferredoxin oxidoreductase (transaminating), EC 1.4.7.1
   alpha-Ketoglutarate, 2-Oxoglutarate + Glutamine + 2 H+, proton + 2 Reduced ferredoxin → 2 Glutamate + 2 Oxidized ferredoxin  (chloroplast)
   Genes: LOC116246228 or lcl_NC_045138.2_prot_XP_031473847.1_4764 or lcl_NC_045138.2_prot_XP_031473848.1_4765 or lcl_NC_045150.1_prot_XP_031504269.1_624
2. Gln synthetase, EC 6.3.1.2
   Adenosine 5-triphosphate + Ammonia + Glutamate → Adenosine 5-diphosphate + Orthophosphate + Glutamine + H+, proton  (chloroplast)
   Genes: LOC116260274 or lcl_NC_045139.1_prot_XP_031475957.1_2059 or lcl_NC_045139.1_prot_XP_031476561.1_3231 or lcl_NC_045145.1_prot_XP_031492286.1_1432 or lcl_NC_045146.1_prot_XP_031494436.1_945
Subsystem: MetaCyc:ammonia assimilation cycle II

1. L-glutamate:ferredoxin oxidoreductase (transaminating), EC 1.4.7.1
   alpha-Ketoglutarate, 2-Oxoglutarate + Glutamine + 2 H+, proton + 2 Reduced ferredoxin → 2 Glutamate + 2 Oxidized ferredoxin  (chloroplast)
   Genes: LOC116246228 or lcl_NC_045138.2_prot_XP_031473847.1_4764 or lcl_NC_045138.2_prot_XP_031473848.1_4765 or lcl_NC_045150.1_prot_XP_031504269.1_624
2. Gln synthetase, EC 6.3.1.2
   Adenosine 5-triphosphate + Ammonia + Glutamate → Adenosine 5-diphosphate + Orthophosphate + Glutamine + H+, proton  (chloroplast)
   Genes: LOC116260274 or lcl_NC_045139.1_prot_XP_031475957.1_2059 or lcl_NC_045139.1_prot_XP_031476561.1_3231 or lcl_NC_045145.1_prot_XP_031492286.1_1432 or lcl_NC_045146.1_prot_XP_031494436.1_945
Subsystem: MetaCyc:glutamate-glutamine shuttle

1. L-glutamate:NAD+ oxidoreductase (transaminating), EC 1.4.1.14
   NADH + alpha-Ketoglutarate, 2-Oxoglutarate + Glutamine + H+, proton → NAD+ + 2 Glutamate  (chloroplast)
   Genes: lcl_NC_045150.1_prot_XP_031504269.1_624
Subsystem: MetaCyc:L-glutamate biosynthesis IV

1. L-glutamate:NAD+ oxidoreductase (transaminating), EC 1.4.1.14
   NADH + alpha-Ketoglutarate, 2-Oxoglutarate + Glutamine + H+, proton → NAD+ + 2 Glutamate  (chloroplast)
   Genes: lcl_NC_045150.1_prot_XP_031504269.1_624
2. Gln synthetase, EC 6.3.1.2
   Adenosine 5-triphosphate + Ammonia + Glutamate → Adenosine 5-diphosphate + Orthophosphate + Glutamine + H+, proton  (chloroplast)
   Genes: LOC116260274 or lcl_NC_045139.1_prot_XP_031475957.1_2059 or lcl_NC_045139.1_prot_XP_031476561.1_3231 or lcl_NC_045145.1_prot_XP_031492286.1_1432 or lcl_NC_045146.1_prot_XP_031494436.1_945
Subsystem: MetaCyc:ammonia assimilation cycle I

1. glutathione:NADP+ oxidoreductase, EC 1.8.1.7
   NADPH + H+, proton + Glutathione disulfide → NADP+ + 2 Glutathione  (chloroplast)
   Genes: LOC116255707
2. glutathione:hydrogen-peroxide oxidoreductase, EC 1.11.1.9
   Hydrogen peroxide + 2 Glutathione → 2 H2O, water + Glutathione disulfide  (chloroplast)
   Genes: LOC116252679 or lcl_NC_045141.1_prot_XP_031482972.1_355
   Note: Imported from aragem model, gpr from Uniprot
Subsystem: MetaCyc:glutathione-peroxide redox reactions

1. ATP:UDP phosphotransferase, EC 2.7.4.6
   Adenosine 5-triphosphate + Uridine diphosphate → Adenosine 5-diphosphate + Uridine triphosphate  (chloroplast)
   Genes: LOC116264361 or lcl_NC_045148.1_prot_XP_031500365.1_1560 or lcl_NC_045148.1_prot_XP_031500366.1_1561
Subsystem: MetaCyc:UTP and CTP de novo biosynthesis

1. L-serine ammonia-lyase, EC 4.3.1.19, 4.3.1.17
   Serine → Ammonia + Pyruvate  (chloroplast)
   Genes: LOC116248878
Subsystem: MetaCyc:glycine degradation

1. Acetate:CoA ligase (AMP-forming), EC 6.2.1.1
   Adenosine 5-triphosphate + CoA + Acetate → Diphosphate, Pyrophosphate + Adenosine 5-monophosphate + [FA0705] CoA 2:0 [Acetyl coenzyme A]  (chloroplast)
   Genes: LOC116257751 or lcl_NC_045139.1_prot_XP_031475203.1_2614 or lcl_NC_045144.1_prot_XP_031490583.1_1110
2. ethanol:NAD+ oxidoreductase, EC 1.1.1.1, 1.1.1.71
   NAD+ + Ethanol ⇌ NADH + H+, proton + Acetaldehyde  (chloroplast)
   Genes: LOC116266018
   Note: Imported from aragem model, gpr from Uniprot
Subsystem: MetaCyc:ethanol degradation II

1. L-glutamine amidohydrolase, EC 1.4.7.1, 2.6.1.85, 6.3.4.2, 6.3.5.5
   H2O, water + Glutamine → Ammonia + Glutamate  (chloroplast)
   Genes: LOC116246228 or LOC116253733 or LOC116254216 or lcl_NC_045138.2_prot_XP_031473847.1_4764 or lcl_NC_045138.2_prot_XP_031473848.1_4765 or lcl_NC_045150.1_prot_XP_031504269.1_624
Subsystem: MetaCyc:L-glutamine degradation I

1. L-alanine:2-oxoglutarate aminotransferase, EC 2.6.1.2
   alpha-Ketoglutarate, 2-Oxoglutarate + L-Alanine ⇌ Pyruvate + Glutamate  (chloroplast)
   Genes: lcl_NC_045148.1_prot_XP_031500023.1_1011 or lcl_NC_045148.1_prot_XP_031500024.1_1012 or lcl_NC_045148.1_prot_XP_031500467.1_1287 or lcl_NC_045148.1_prot_XP_049936449.1_1013 or lcl_NC_045148.1_prot_XP_049936450.1_1014
Subsystem: MetaCyc:L-alanine biosynthesis II

1. L-alanine:2-oxoglutarate aminotransferase, EC 2.6.1.2
   alpha-Ketoglutarate, 2-Oxoglutarate + L-Alanine ⇌ Pyruvate + Glutamate  (chloroplast)
   Genes: lcl_NC_045148.1_prot_XP_031500023.1_1011 or lcl_NC_045148.1_prot_XP_031500024.1_1012 or lcl_NC_045148.1_prot_XP_031500467.1_1287 or lcl_NC_045148.1_prot_XP_049936449.1_1013 or lcl_NC_045148.1_prot_XP_049936450.1_1014
2. L-glutamate:NAD+ oxidoreductase (deaminating), EC 1.4.1.14, 1.4.1.2, 1.4.1.3
   H2O, water + NAD+ + Glutamate ⇌ NADH + Ammonia + alpha-Ketoglutarate, 2-Oxoglutarate + H+, proton  (chloroplast)
   Genes: lcl_NC_045150.1_prot_XP_031504269.1_624
   Note: Imported from aragem model, gpr from Uniprot
Subsystem: MetaCyc:L-alanine degradation II (to D-lactate)

1. L-alanine:2-oxoglutarate aminotransferase, EC 2.6.1.2
   alpha-Ketoglutarate, 2-Oxoglutarate + L-Alanine ⇌ Pyruvate + Glutamate  (chloroplast)
   Genes: lcl_NC_045148.1_prot_XP_031500023.1_1011 or lcl_NC_045148.1_prot_XP_031500024.1_1012 or lcl_NC_045148.1_prot_XP_031500467.1_1287 or lcl_NC_045148.1_prot_XP_049936449.1_1013 or lcl_NC_045148.1_prot_XP_049936450.1_1014
Subsystem: MetaCyc:L-alanine degradation III

1. superoxide:superoxide oxidoreductase, EC 1.15.1.1
   2 H+, proton + 2 Superoxide ⇌ O2, oxygen + Hydrogen peroxide  (chloroplast)
   Genes: LOC116246899 or LOC116265130 or LOC116266153
2. glutathione:hydrogen-peroxide oxidoreductase, EC 1.11.1.9
   Hydrogen peroxide + 2 Glutathione → 2 H2O, water + Glutathione disulfide  (chloroplast)
   Genes: LOC116252679 or lcl_NC_045141.1_prot_XP_031482972.1_355
   Note: Imported from aragem model, gpr from Uniprot
Subsystem: MetaCyc:reactive oxygen species degradation

1. superoxide:superoxide oxidoreductase, EC 1.15.1.1
   2 H+, proton + 2 Superoxide ⇌ O2, oxygen + Hydrogen peroxide  (chloroplast)
   Genes: LOC116246899 or LOC116265130 or LOC116266153
Subsystem: MetaCyc:superoxide radicals degradation

1. (S)-malate:NAD+ oxidoreductase, EC 1.1.1.37
   NAD+ + Malate ⇌ NADH + Oxaloacetate + H+, proton  (chloroplast)
   Genes: LOC116256123 or LOC116256781 or lcl_NC_045143.1_prot_XP_049934462.1_1767 or lcl_NC_045143.1_prot_XP_049934463.1_1768 or lcl_NC_045143.1_prot_XP_049934464.1_1769
Subsystem: MetaCyc:malate-oxaloacetate shuttle I

1. (S)-malate:NAD+ oxidoreductase, EC 1.1.1.37
   NAD+ + Malate ⇌ NADH + Oxaloacetate + H+, proton  (chloroplast)
   Genes: LOC116256123 or LOC116256781 or lcl_NC_045143.1_prot_XP_049934462.1_1767 or lcl_NC_045143.1_prot_XP_049934463.1_1768 or lcl_NC_045143.1_prot_XP_049934464.1_1769
2. (S)-malate:NADP+ oxidoreductase, EC 1.1.1.82
   NADP+ + Malate ⇌ NADPH + Oxaloacetate + H+, proton  (chloroplast)
   Genes: LOC116265856 or lcl_NC_045141.1_prot_XP_031481995.1_1938
Subsystem: MetaCyc:malate-oxaloacetate shuttle II

1. L-Aspartate:2-oxoglutarate aminotransferase, EC 2.6.1.1
   alpha-Ketoglutarate, 2-Oxoglutarate + Aspartate ⇌ Glutamate + Oxaloacetate  (chloroplast)
   Genes: LOC116251293 or lcl_NC_045140.1_prot_XP_031481322.1_2068 or lcl_NC_045140.1_prot_XP_031481323.1_2069
Subsystem: MetaCyc:L-aspartate biosynthesis

1. L-Aspartate:2-oxoglutarate aminotransferase, EC 2.6.1.1
   alpha-Ketoglutarate, 2-Oxoglutarate + Aspartate ⇌ Glutamate + Oxaloacetate  (chloroplast)
   Genes: LOC116251293 or lcl_NC_045140.1_prot_XP_031481322.1_2068 or lcl_NC_045140.1_prot_XP_031481323.1_2069
Subsystem: MetaCyc:L-aspartate degradation I

1. ATP:L-aspartate 4-phosphotransferase, EC 2.7.2.4
   Adenosine 5-triphosphate + Aspartate → Adenosine 5-diphosphate + Aspartyl-4-phosphate  (chloroplast)
   Genes: LOC116248332 or LOC116256532 or lcl_NC_045139.1_prot_XP_031476929.1_3713 or lcl_NC_045139.1_prot_XP_049932055.1_3714 or lcl_NC_045144.1_prot_XP_031490839.1_1215
2. L-Aspartate-4-semialdehyde:NADP+ oxidoreductase (phosphorylating), EC 1.2.1.11
   NADP+ + Orthophosphate + Aspartate 4-semialdehyde ⇌ NADPH + H+, proton + Aspartyl-4-phosphate  (chloroplast)
   Genes: LOC116263719
Subsystem: MetaCyc:L-homoserine biosynthesis

1. ATP:CMP phosphotransferase, EC 2.7.4.14, 2.7.4.25
   Adenosine 5-triphosphate + Cytidine 5-monophosphate ⇌ Adenosine 5-diphosphate + CDP  (chloroplast)
   Note: Imported from aragem model, gpr from Uniprot
2. ATP:CDP phosphotransferase, EC 2.7.4.6
   Adenosine 5-triphosphate + CDP → Adenosine 5-diphosphate + Cytidine triphosphate  (chloroplast)
   Genes: LOC116264361 or lcl_NC_045148.1_prot_XP_031500365.1_1560 or lcl_NC_045148.1_prot_XP_031500366.1_1561
Subsystem: MetaCyc:CMP phosphorylation

1. sn-Glycerol-3-phosphate:NAD+ 2-oxidoreductase, EC 1.1.1.8
   NADH + H+, proton + Dihydroxyacetone phosphate → NAD+ + sn-Glycerol 3-phosphate  (chloroplast)
   Genes: LOC116254929
Subsystem: MetaCyc:glycerol-3-phosphate shuttle

1. L-glutamate:L-cysteine gamma-ligase (ADP-forming), EC 6.3.2.2
   Adenosine 5-triphosphate + Glutamate + Cysteine → Adenosine 5-diphosphate + Orthophosphate + gamma-L-Glutamyl-L-cysteine  (chloroplast)
   Genes: lcl_NC_045149.1_prot_XP_031502057.1_696 or lcl_NC_045149.1_prot_XP_031502058.1_697
2. gamma-L-glutamyl-L-cysteine:glycine ligase (ADP-forming), EC 6.3.2.3
   Adenosine 5-triphosphate + Glycine + gamma-L-Glutamyl-L-cysteine → Adenosine 5-diphosphate + Orthophosphate + Glutathione + 2 H+, proton  (chloroplast)
   Note: Imported from aragem model, gpr from Uniprot
Subsystem: MetaCyc:glutathione biosynthesis

1. O3-acetyl-L-serine:hydrogen-sulfide 2-amino-2-carboxyethyltransferase;, EC 2.5.1.47
   Hydrosulfide + O-Acetyl-L-serine → Acetate + Cysteine  (chloroplast)
   Genes: LOC116250493 or LOC116261332 or lcl_NC_045140.1_prot_XP_031479996.1_1902
Subsystem: MetaCyc:L-cysteine biosynthesis I

1. O3-acetyl-L-serine:hydrogen-sulfide 2-amino-2-carboxyethyltransferase;, EC 2.5.1.47
   Hydrosulfide + O-Acetyl-L-serine → Acetate + Cysteine  (chloroplast)
   Genes: LOC116250493 or LOC116261332 or lcl_NC_045140.1_prot_XP_031479996.1_1902
2. succinyl-CoA:L-homoserine O-succinyltransferase, EC 2.3.1.46
   Homoserine + Succinyl-CoA ⇌ CoA + 4 H+, proton + O-Succinyl-L-homoserine  (chloroplast)
   Genes: unknown gene
Subsystem: Sulfur metabolism

1. 3-hydroxypropanoate:NAD+ oxidoreductase, EC 1.1.1.59
   NAD+ + 3-Hydroxypropanoate ⇌ NADH + H+, proton + 3-Oxopropanoate  (chloroplast)
   Note: Evidence and GPR from Uniprot or BRENDA
2. Propanoate:CoA ligase (AMP-forming), EC 6.2.1.1
   Adenosine 5-triphosphate + CoA + 4 H+, proton + Propanoate → Diphosphate, Pyrophosphate + Adenosine 5-monophosphate + Propanoyl-CoA  (chloroplast)
   Genes: LOC116257751 or lcl_NC_045139.1_prot_XP_031475203.1_2614 or lcl_NC_045144.1_prot_XP_031490583.1_1110
Subsystem: MetaCyc:beta-alanine biosynthesis II

1. isopentenyl-diphosphate Delta3-Delta2-isomerase, EC 5.3.3.2
   [PR0101] Isopentenyl_diphosphate ⇌ Dimethylallyl_diphosphate  (chloroplast)
   Genes: LOC116250258
2. acetyl-CoA:acetoacetyl-CoA C-acetyltransferase (thioester-hydrolysing, carboxymethyl-forming), EC 2.3.3.10
   H2O, water + [FA0705] CoA 2:0 [Acetyl coenzyme A] + Acetoacetyl-CoA → CoA + (S)-3-Hydroxy-3-methylglutaryl-CoA  (chloroplast)
   Genes: Potri.003G120300 or Potri.001G111700 or Potri.003G120400
   Note: Evidence and GPR from Uniprot or BRENDA
Subsystem: MetaCyc:mevalonate pathway I (eukaryotes and bacteria)

1. ATP:dADP phosphotransferase, EC 2.7.4.6
   Adenosine 5-triphosphate + dADP → Adenosine 5-diphosphate + dATP  (chloroplast)
   Genes: LOC116264361 or lcl_NC_045148.1_prot_XP_031500365.1_1560 or lcl_NC_045148.1_prot_XP_031500366.1_1561
Subsystem: MetaCyc:adenosine deoxyribonucleotides de novo biosynthesis I

1. Ferredoxin:NADP+ oxidoreductase, EC 1.18.1.2
   NADP+ + H+, proton + 2 Reduced ferredoxin ⇌ NADPH + 2 Oxidized ferredoxin  (chloroplast)
   Genes: lcl_NC_045146.1_prot_XP_031495808.1_2438 and At5g66190
Subsystem: MetaCyc:photosynthesis light reactions I (plastocyanin)

1. ATP:carbamate phosphotransferase, EC 6.3.5.5
   Adenosine 5-triphosphate + Carbamate ⇌ Adenosine 5-diphosphate + H+, proton + Carbamoyl phosphate  (chloroplast)
   Genes: LOC116253733 or LOC116254216 or lcl_NC_045142.1_prot_XP_031485292.1_871
2. Carbamoyl-phosphate:L-ornithine carbamoyltransferase, EC 2.1.3.3
   L-Ornithine + Carbamoyl phosphate ⇌ Orthophosphate + L-Citrulline  (chloroplast)
Subsystem: MetaCyc:L-citrulline degradation

1. H-Ser kinase, EC 2.7.1.39
   Adenosine 5-triphosphate + Homoserine → Adenosine 5-diphosphate + H+, proton + O-Phosphohomoserine  (chloroplast)
   Genes: LOC116248619
2. O-phospho-L-homoserine phosphate-lyase (adding water;L-threonine-forming), EC 4.2.3.1
   H2O, water + O-Phosphohomoserine → Orthophosphate + L-Threonine  (chloroplast)
   Genes: lcl_NC_045138.2_prot_XP_031490239.1_2678
Subsystem: MetaCyc:L-threonine biosynthesis

1. malonyl-CoA:[acyl-carrier-protein] S-malonyltransferase, EC 2.3.1.39, 2.3.1.85, 2.3.1.86, 2.3.1.-
   [FA0705] CoA 3:1;O2 [Malonyl-Coenzyme A] + holo-[acyl-carrier-protein] ⇌ CoA + Malonyl-acyl-carrier-protein  (chloroplast)
Subsystem: Fatty acid metabolism

1. Phosphoenolpyruvate:D-erythrose-4-phosphate C-(1-carboxyvinyl)transferase (phosphate hydrolysing, 2-carboxy-2-oxoethyl-forming), EC 2.5.1.54
   H2O, water + Phosphoenolpyruvate + Erythrose 4-phosphate ⇌ Orthophosphate + 3-Deoxy-D-arabino-heptulosonate-7-phosphate  (chloroplast)
   Genes: LOC116259462 or LOC116263317 or lcl_NC_045145.1_prot_XP_031493156.1_828 or lcl_NC_045147.1_prot_XP_031498868.1_1449
2. 2-Dehydro-3-deoxy-D-arabino-heptonate 7-phosphate phosphate-lyase (cyclyzing), EC 4.2.3.4
   3-Deoxy-D-arabino-heptulosonate-7-phosphate → Orthophosphate + 3-Dehydroquinate  (chloroplast)
   Genes: LOC116260429 or lcl_NC_045146.1_prot_XP_031494626.1_2394
Subsystem: MetaCyc:3-dehydroquinate biosynthesis I

1. alpha-D-Glucose 6-phosphate ketol-isomerase, EC 5.3.1.9
   alpha-D-Glucose 6-phosphate ⇌ D-Fructose 6-phosphate  (chloroplast)
   Genes: LOC116262580
2. D-mannose-6-phosphate aldose-ketose-isomerase, EC 5.3.1.8
   2 H+, proton + D-Mannose 6-phosphate → D-Fructose 6-phosphate  (chloroplast)
   Genes: Potri.004G099100 or Potri.017G115500
   Note: Evidence and GPR from Uniprot or BRENDA
Subsystem: MetaCyc:GDP-mannose biosynthesis

1. alpha-D-Glucose 6-phosphate ketol-isomerase, EC 5.3.1.9
   alpha-D-Glucose 6-phosphate ⇌ D-Fructose 6-phosphate  (chloroplast)
   Genes: LOC116262580
2. ATP:D-fructose 6-phosphotransferase, EC 2.7.1.1, 2.7.1.4
   Adenosine 5-triphosphate + H+, proton + beta-D-Fructose ⇌ Adenosine 5-diphosphate + D-Fructose 6-phosphate  (chloroplast)
   Genes: LOC116262109 or lcl_NC_045147.1_prot_XP_031497061.1_1134
Subsystem: MetaCyc:sucrose degradation III (sucrose invertase)

1. 3-dehydroquinate hydro-lyase, EC 4.2.1.10
   3-Dehydroquinate ⇌ H2O, water + 3-Dehydroshikimate  (chloroplast)
Subsystem: MetaCyc:gallate biosynthesis

1. (spontaneous)
   L-glutamic ⇌ H2O, water + H+, proton + (S)-1-pyrroline-5-carboxylate  (chloroplast)
2. L-ornithine:2-oxo-acid aminotransferase, EC 2.6.1.13
   alpha-Ketoglutarate, 2-Oxoglutarate + L-Ornithine + H+, proton ⇌ Glutamate + L-glutamic  (chloroplast)
   Genes: lcl_NC_045139.1_prot_XP_031478122.1_2798
   Note: Evidence and GPR from Uniprot or BRENDA
Subsystem: MetaCyc:L-Ndelta-acetylornithine biosynthesis

1. (spontaneous)
   L-glutamic ⇌ H2O, water + H+, proton + (S)-1-pyrroline-5-carboxylate  (chloroplast)
2. L-ornithine:2-oxo-acid aminotransferase, EC 2.6.1.13
   alpha-Ketoglutarate, 2-Oxoglutarate + L-Ornithine + H+, proton ⇌ Glutamate + L-glutamic  (chloroplast)
   Genes: lcl_NC_045139.1_prot_XP_031478122.1_2798
   Note: Evidence and GPR from Uniprot or BRENDA
Subsystem: MetaCyc:L-arginine degradation VI (arginase 2 pathway)

1. (spontaneous)
   L-glutamic ⇌ H2O, water + H+, proton + (S)-1-pyrroline-5-carboxylate  (chloroplast)
Subsystem: MetaCyc:L-proline biosynthesis I (from L-glutamate)

1. (spontaneous)
   L-glutamic ⇌ H2O, water + H+, proton + (S)-1-pyrroline-5-carboxylate  (chloroplast)
2. L-ornithine:2-oxo-acid aminotransferase, EC 2.6.1.13
   alpha-Ketoglutarate, 2-Oxoglutarate + L-Ornithine + H+, proton ⇌ Glutamate + L-glutamic  (chloroplast)
   Genes: lcl_NC_045139.1_prot_XP_031478122.1_2798
   Note: Evidence and GPR from Uniprot or BRENDA
Subsystem: MetaCyc:L-proline biosynthesis III (from L-ornithine)

1. (spontaneous)
   L-glutamic ⇌ H2O, water + H+, proton + (S)-1-pyrroline-5-carboxylate  (chloroplast)
Subsystem: MetaCyc:L-proline degradation I

1. O3-Acetyl-L-serine acetate-lyase (adding hydrogen sulfide), EC 2.5.1.47
   O-Acetyl-L-serine + Hydrogen selenide → Acetate + H+, proton + L-Selenocysteine  (chloroplast)
   Genes: LOC116250493 or LOC116261332 or lcl_NC_045140.1_prot_XP_031479996.1_1902
2. 5-methyltetrahydropteroyltri-L-glutamate:L-selenohomocysteine Se-methyltransferase, EC 2.1.1.14
   5-Methyltetrahydropteroyltri-L-glutamate + Selenohomocysteine → Tetrahydropteroyltri-L-glutamate + L-Selenomethionine  (chloroplast)
   Genes: LOC116256351
Subsystem: MetaCyc:seleno-amino acid biosynthesis (plants)

1. carotenoid beta-end group lyase (decyclizing), EC 5.5.1.19
   Lycopene → gamma-carotene  (chloroplast)
2. carotenoid beta-end group lyase (decyclizing), EC 5.5.1.19
   gamma-carotene → beta-Carotene  (chloroplast)
Subsystem: MetaCyc:beta-carotene biosynthesis

1. 5-Methyltetrahydropteroyltri-L-glutamate:L-homocysteine S-methyltransferase, EC 2.1.1.14
   Homocysteine + 5-Methyltetrahydropteroyltri-L-glutamate → L-Methionine + Tetrahydropteroyltri-L-glutamate  (chloroplast)
   Genes: LOC116256351
2. H-Ser kinase, EC 2.7.1.39
   Adenosine 5-triphosphate + Homoserine → Adenosine 5-diphosphate + H+, proton + O-Phosphohomoserine  (chloroplast)
   Genes: LOC116248619
Subsystem: MetaCyc:L-methionine biosynthesis II

1. S-adenosyl-L-homocysteine hydrolase, EC 3.13.2.1
   H2O, water + Adenosylhomocysteine → Homocysteine + Adenosine  (chloroplast)
   Genes: Potri.001G320500 or Potri.017G059400
   Note: Evidence and GPR from Uniprot or BRENDA
2. 5-Methyltetrahydropteroyltri-L-glutamate:L-homocysteine S-methyltransferase, EC 2.1.1.14
   Homocysteine + 5-Methyltetrahydropteroyltri-L-glutamate → L-Methionine + Tetrahydropteroyltri-L-glutamate  (chloroplast)
   Genes: LOC116256351
Subsystem: MetaCyc:S-adenosyl-L-methionine salvage II

1. zeaxanthin,NADH:oxygen oxidoreductase, EC 1.14.15.21
   O2, oxygen + 2 H+, proton + 2 Reduced ferredoxin + Zeaxanthin → H2O, water + 2 Oxidized ferredoxin + Antheraxanthin  (chloroplast)
   Genes: LOC116259094
2. zeaxanthin,NADH:oxygen oxidoreductase, EC 1.14.15.21
   O2, oxygen + 2 H+, proton + 2 Reduced ferredoxin + Antheraxanthin → H2O, water + 2 Oxidized ferredoxin + Violaxanthin  (chloroplast)
   Genes: LOC116259094
Subsystem: MetaCyc:violaxanthin, antheraxanthin and zeaxanthin interconversion

1. violaxanthin-neoxanthin isomerase (epoxide-opening), EC 5.3.99.9
   Violaxanthin ⇌ neoxanthin  (chloroplast)
2. rxn04758, EC 1.14.15.24
   neoxanthin ⇌ 9'-cis-Neoxanthin  (chloroplast)
   Genes: lcl_NC_045139.1_prot_XP_031477826.1_727 or lcl_NC_045141.1_prot_XP_031482038.1_933
Subsystem: MetaCyc:neoxanthin biosynthesis

1. 9'-cis-Neoxanthin:9-cis-epoxycarotenoid dioxygenase, EC 1.13.11.51
   O2, oxygen + 9'-cis-Neoxanthin ⇌ Xanthoxin + C25-Allenic-apo-aldehyde  (chloroplast)
   Genes: LOC116267750
Subsystem: MetaCyc:abscisic acid biosynthesis

1. beta-carotene,reduced ferredoxin [iron-sulfur] cluster:oxygen 3-oxidoreductase, EC 1.14.15.24
   O2, oxygen + 2 H+, proton + 2 Reduced ferredoxin + beta-Carotene → H2O, water + 2 Oxidized ferredoxin + beta-Cryptoxanthin  (chloroplast)
   Genes: lcl_NC_045139.1_prot_XP_031477826.1_727 or lcl_NC_045141.1_prot_XP_031482038.1_933
2. beta-cryptoxanthin,reduced ferredoxin [iron-sulfur] cluster:oxygen 3-oxidoreductase, EC 1.14.15.24
   O2, oxygen + 2 H+, proton + 2 Reduced ferredoxin + beta-Cryptoxanthin → H2O, water + 2 Oxidized ferredoxin + Zeaxanthin  (chloroplast)
   Genes: lcl_NC_045139.1_prot_XP_031477826.1_727 or lcl_NC_045141.1_prot_XP_031482038.1_933
Subsystem: MetaCyc:zeaxanthin biosynthesis

1. enzyme N6-(dihydrolipoyl)lysine:NAD+ oxidoreductase, EC 1.8.1.4
   NAD+ + Enzyme N6-(dihydrolipoyl)lysine ⇌ NADH + H+, proton + Enzyme N6-(lipoyl)lysine  (chloroplast)
   Genes: lcl_NC_045148.1_prot_XP_031500449.1_552 and lcl_NC_045147.1_prot_XP_031497056.1_678 and At2g35370 and lcl_NC_045138.2_prot_XP_031492046.1_2717
Subsystem: Lysine degradation

1. Phosphoglucomutase, EC 5.4.2.2
   beta-D-glucose 6-phosphate ⇌ Glucose 1-phosphate  (chloroplast)
   Genes: LOC116247917 or lcl_NC_045139.1_prot_XP_031476228.1_3477 or lcl_NC_045139.1_prot_XP_049931925.1_3478 or lcl_NC_045145.1_prot_XP_031491386.1_1423
2. alpha-D-glucose 1,6-phosphomutase, EC 5.4.2.2
   2 H+, proton + Glucose 1-phosphate ⇌ D-Glucose 6-phosphate  (chloroplast)
   Genes: LOC116247917 or lcl_NC_045139.1_prot_XP_031476228.1_3477 or lcl_NC_045139.1_prot_XP_049931925.1_3478
Subsystem: MetaCyc:GDP-alpha-D-glucose biosynthesis

1. Phosphoglucomutase, EC 5.4.2.2
   beta-D-glucose 6-phosphate ⇌ Glucose 1-phosphate  (chloroplast)
   Genes: LOC116247917 or lcl_NC_045139.1_prot_XP_031476228.1_3477 or lcl_NC_045139.1_prot_XP_049931925.1_3478 or lcl_NC_045145.1_prot_XP_031491386.1_1423
2. alpha-D-glucose 1,6-phosphomutase, EC 5.4.2.2
   2 H+, proton + Glucose 1-phosphate ⇌ D-Glucose 6-phosphate  (chloroplast)
   Genes: LOC116247917 or lcl_NC_045139.1_prot_XP_031476228.1_3477 or lcl_NC_045139.1_prot_XP_049931925.1_3478
Subsystem: MetaCyc:UDP-alpha-D-glucose biosynthesis

1. L-ascorbate peroxidase, EC 1.11.1.11
   Hydrogen peroxide + 2 Ascorbate → 2 H2O, water + 2 Monodehydroascorbate  (chloroplast)
   Genes: LOC116245954 or LOC116266532 or lcl_NC_045138.2_prot_XP_031473452.1_555 or lcl_NC_045138.2_prot_XP_031473453.1_556 or lcl_NC_045150.1_prot_XP_031503626.1_213
Subsystem: MetaCyc:ascorbate glutathione cycle

1. carbonate hydro-lyase (carbon-dioxide-forming), EC 4.2.1.1
   H+, proton + Bicarbonate ⇌ H2O, water + CO2, carbon dioxide  (chloroplast)
   Genes: LOC116262348
Subsystem: MetaCyc:CO2 fixation into oxaloacetate (anaplerotic)

1. carbonate hydro-lyase (carbon-dioxide-forming), EC 4.2.1.1
   H+, proton + Bicarbonate ⇌ H2O, water + CO2, carbon dioxide  (chloroplast)
   Genes: LOC116262348
2. carbamate hydro-lyase;, EC 4.2.1.104
   H+, proton + Bicarbonate + Cyanate → CO2, carbon dioxide + Carbamate  (chloroplast)
   Genes: Potri.010G068200
   Note: Evidence and GPR from Uniprot or BRENDA
Subsystem: MetaCyc:cyanate degradation

1. ATP sulfurylase, EC 2.7.7.4
   Adenosine 5-triphosphate + Sulfate + H+, proton → Diphosphate, Pyrophosphate + Adenosine 5-phosphosulfate  (chloroplast)
   Genes: LOC116245684 or lcl_NC_045138.2_prot_XP_031473053.1_1674
2. SO3 reductase, EC 1.8.7.1
   7 H+, proton + Sulfite + 6 Reduced ferredoxin → 3 H2O, water + 6 Oxidized ferredoxin + Hydrosulfide  (chloroplast)
   Genes: LOC116256045
Subsystem: MetaCyc:assimilatory sulfate reduction IV

1. ATP sulfurylase, EC 2.7.7.4
   Adenosine 5-triphosphate + Sulfate + H+, proton → Diphosphate, Pyrophosphate + Adenosine 5-phosphosulfate  (chloroplast)
   Genes: LOC116245684 or lcl_NC_045138.2_prot_XP_031473053.1_1674
Subsystem: MetaCyc:sulfate activation for sulfonation

1. CBP synthase, EC 6.3.5.5
   H2O, water + 2 Adenosine 5-triphosphate + Glutamine + Bicarbonate → 2 Adenosine 5-diphosphate + Orthophosphate + Glutamate + 2 H+, proton + Carbamoyl phosphate  (chloroplast)
   Genes: lcl_NC_045142.1_prot_XP_031485292.1_871 and At3g27740
Subsystem: UMP synthesis

1. Gln synthetase, EC 6.3.1.2
   Adenosine 5-triphosphate + Ammonia + Glutamate → Adenosine 5-diphosphate + Orthophosphate + Glutamine + H+, proton  (chloroplast)
   Genes: LOC116260274 or lcl_NC_045139.1_prot_XP_031475957.1_2059 or lcl_NC_045139.1_prot_XP_031476561.1_3231 or lcl_NC_045145.1_prot_XP_031492286.1_1432 or lcl_NC_045146.1_prot_XP_031494436.1_945
Subsystem: MetaCyc:L-glutamine biosynthesis I

1. Gln synthetase, EC 6.3.1.2
   Adenosine 5-triphosphate + Ammonia + Glutamate → Adenosine 5-diphosphate + Orthophosphate + Glutamine + H+, proton  (chloroplast)
   Genes: LOC116260274 or lcl_NC_045139.1_prot_XP_031475957.1_2059 or lcl_NC_045139.1_prot_XP_031476561.1_3231 or lcl_NC_045145.1_prot_XP_031492286.1_1432 or lcl_NC_045146.1_prot_XP_031494436.1_945
Subsystem: glutamine synthesis

1. For dehydrogenase, EC 1.2.1.2
   NADH + CO2, carbon dioxide ⇌ NAD+ + Formate  (chloroplast)
   Genes: lcl_NC_045146.1_prot_XP_031495597.1_1650
2. For-THF ligase, EC 6.3.4.3
   Adenosine 5-triphosphate + Formate + 5,6,7,8-Tetrahydrofolate → Adenosine 5-diphosphate + Orthophosphate + 10-Formyltetrahydrofolate  (chloroplast)
   Genes: lcl_NC_045147.1_prot_XP_031497777.1_296
Subsystem: THF recycling

1. NAD kinase, EC 2.7.1.23
   Adenosine 5-triphosphate + NAD+ → NADP+ + Adenosine 5-diphosphate + H+, proton  (chloroplast)
   Genes: LOC116257374
Subsystem: MetaCyc:NADP biosynthesis

1. NAD kinase, EC 2.7.1.23
   Adenosine 5-triphosphate + NAD+ → NADP+ + Adenosine 5-diphosphate + H+, proton  (chloroplast)
   Genes: LOC116257374
Subsystem: NADP synthesis

1. inorganic PPiase, EC 3.6.1.1
   H2O, water + Diphosphate, Pyrophosphate → 2 Orthophosphate + H+, proton  (chloroplast)
Subsystem: pyrophosphate recycling

1. Quinolinate synthase, EC 2.5.1.72
   Dihydroxyacetone phosphate + iminoaspartate → 2 H2O, water + Orthophosphate + H+, proton + quinolinate  (chloroplast)
2. quinolinic acid phosphoribosyltransferase, EC 2.4.2.19
   2 H+, proton + 5-Phosphoribosyl 1-pyrophosphate + quinolinate → CO2, carbon dioxide + Diphosphate, Pyrophosphate + Nicotinic acid ribonucleotide  (chloroplast)
   Genes: LOC116260269
Subsystem: NAD synthesis

1. R5P diphosphokinase, EC 2.7.6.1
   Adenosine 5-triphosphate + D-Ribose 5-phosphate → Adenosine 5-monophosphate + H+, proton + 5-Phosphoribosyl 1-pyrophosphate  (chloroplast)
   Genes: LOC116248063 or lcl_NC_045139.1_prot_XP_031476507.1_2487 or lcl_NC_045139.1_prot_XP_031476508.1_2488 or lcl_NC_045141.1_prot_XP_031484369.1_950
Subsystem: PRPP synthesis

1. Pyr dehydrogenase, EC 1.2.4.1
   (R)-N6-lipoyl-L-lysyl-[protein] + 2-(alpha-Hydroxyethyl)thiamine diphosphate → ThPP, Thiamine pyrophosphate + (R)-N6-(S8-acetyldihydrolipoyl)-L-lysine residue  (chloroplast)
   Genes: LOC116259848 or LOC116259892 or LOC116267550 or lcl_NC_045146.1_prot_XP_031493663.1_1898 or lcl_NC_045146.1_prot_XP_031493735.1_1897 or lcl_NC_045151.1_prot_XP_031505200.1_336
2. DHL acetyltransferase, EC 2.3.1.12
   CoA + (R)-N6-(S8-acetyldihydrolipoyl)-L-lysine residue ⇌ [FA0705] CoA 2:0 [Acetyl coenzyme A] + (R)-N6-dihydrolipoyl-L-lysyl-(protein)  (chloroplast)
   Genes: LOC116249048
Subsystem: pyruvate decarboxylation